biotin biosynthesis I in Latilactobacillus fuchuensis
Subsystem of Latilactobacillus_fuchuensis_ELA214068__testmultiplegenomes.RAST.fbamodel (TheMEMOLab/SalmonMicrobialGenomeAtlas_SMGA), a genome-scale metabolic model of Latilactobacillus fuchuensis. It holds 6 reactions and 5 genes.
The model file names no subsystems; reactions are grouped by the subsystem or pathway that their identifiers have in BiGG, VMH, KEGG or MetaCyc, so a group may be only a fragment of its pathway.

reaction | equation | compartment | EC | gene rule | PMID
3 oxo glutaryl acp methyl ester synthase | Malonyl-acyl-carrierprotein- + Malonyl-acp-methyl-ester <-> CO2 + ACP + 3-Ketoglutaryl-ACP-methyl-ester | cytosol_0 | - | Latilactobacillus_fuchuensis_ELA214068__testmultiplegenomes.RAST.CDS.1737 | -
3-oxo-glutaryl-[acp] methyl ester reductase | NADPH + H+ + 3-Ketoglutaryl-ACP-methyl-ester <-> NADP + 3-Hydroxyglutaryl-ACP-methyl-ester | cytosol_0 | 1.1.1.100 | Latilactobacillus_fuchuensis_ELA214068__testmultiplegenomes.RAST.CDS.1738 | -
RXN-11477 | 3-Hydroxyglutaryl-ACP-methyl-ester -> H2O + Enoylglutaryl-ACP-methyl-esters | cytosol_0 | 4.2.1.59 | Latilactobacillus_fuchuensis_ELA214068__testmultiplegenomes.RAST.CDS.1735 or Latilactobacillus_fuchuensis_ELA214068__testmultiplegenomes.RAST.CDS.1742 | -
RXN-11478 | NADPH + H+ + Enoylglutaryl-ACP-methyl-esters <-> NADP + Glutaryl-ACP-methyl-esters | cytosol_0 | 1.3.1.10 | Latilactobacillus_fuchuensis_ELA214068__testmultiplegenomes.RAST.CDS.1731 | -
3-oxo-pimeloyl-[acp] methyl ester reductase | NADPH + H+ + 3-Ketopimeloyl-ACP-methyl-esters <-> NADP + 3-hydroxypimeloyl-ACP-methyl-esters | cytosol_0 | 1.1.1.100 | Latilactobacillus_fuchuensis_ELA214068__testmultiplegenomes.RAST.CDS.1738 | -
RXN-11481 | 3-hydroxypimeloyl-ACP-methyl-esters -> H2O + Enoylpimeloyl-ACP-methyl-esters | cytosol_0 | 4.2.1.59 | Latilactobacillus_fuchuensis_ELA214068__testmultiplegenomes.RAST.CDS.1735 or Latilactobacillus_fuchuensis_ELA214068__testmultiplegenomes.RAST.CDS.1742 | -